Model Exported from COBRA Toolbox (emilpaulitz/PCM): MetaCyc:L-methionine biosynthesis II
Organism: Arabidopsis thaliana
3 reactions and 11 genes.

reaction | equation | compartment | EC | gene rule | PMID
5-Methyltetrahydropteroyltri-L-glutamate:L-homocysteine S-methyltransferase | Homocysteine + 5-Methyltetrahydropteroyltri-L-glutamate => L-Methionine + Tetrahydropteroyltri-L-glutamate | chloroplast | 2.1.1.14 | MS3 or lcl_NC_003074.8_prot_NP_001118564.1_559 or lcl_NC_003074.8_prot_NP_187028.1_558 or lcl_NC_003074.8_prot_NP_850507.1_560 or lcl_NC_003076.8_prot_NP_001078599.1_3057 or lcl_NC_003076.8_prot_NP_001078611.1_3630 or lcl_NC_003076.8_prot_NP_197294.1_3058 or lcl_NC_003076.8_prot_NP_197598.2_3631 | -
H-Ser kinase | Adenosine 5-triphosphate + Homoserine => Adenosine 5-diphosphate + H+, proton + O-Phosphohomoserine | chloroplast | 2.7.1.39 | HSK or lcl_NC_003071.7_prot_NP_179318.1_1668 | -
2-iminopropanoate aminohydrolase | H2O, water + 2-Iminopropanoate => Ammonia + Pyruvate | chloroplast | 3.5.99.10, 4.1.99.1, 4.1.99.2, 4.3.1.17 | AT3G20390 | -